One subsystem of AUG15_reduced_model_CF_WT_P4_Bio141 (LewisLabUCSD/iCHO3K), a genome-scale metabolic model of an organism or community that the file does not name: 6 reactions and 8 genes.

1. NADPH oxidase
   2 o2 + NADPH ⇌ H+ + NADP+ + 2 superoxide anion  (cytosol)
   Genes: (Nox1 and Noxo1 and Noxa1) or (Nox4 and Noxa1) or (Nox3 and Noxa1)

2. superoxide dismutase, EC 1.15.1.1
   2 H+ + 2 superoxide anion → o2 + hydrogen peroxide  (cytosol)
   Genes: Sod1

3. hydrogen-peroxide:hydrogen-peroxide oxidoreductase EC:1.11.1.6, EC 1.11.1.21
   2 hydrogen peroxide → 2 h2o + o2  (cytosol)
   Genes: Cat

4. catalase, EC 1.11.1.21, 1.11.1.6
   2 hydrogen peroxide → 2 h2o + o2  (mitochondrion)
   Genes: Cat

5. superoxide dismutase, EC 1.15.1.1
   2 H+ + 2 superoxide anion → o2 + hydrogen peroxide  (mitochondrion)
   Genes: Sod2

6. superoxide dismutase, peroxisome, EC 1.15.1.1
   2 H+ + 2 superoxide anion → o2 + hydrogen peroxide  (peroxisome)
   Genes: Sod1

Genes: Nox1, Noxo1, Noxa1, Nox4, Nox3, Cat, Sod1, Sod2

Subsystem: ROS DETOXIFICATION